Model Exported from COBRA Toolbox (emilpaulitz/PCM): Water-water cycle (part 203 of 206)
Organism: an organism or community that the file does not name
4779 reactions and 70 genes.

4681. photosystem II, EC 1.10.3.9
   2 H2O, water [chloroplast] + 4 H+, proton [chloroplast] + 4 Photon [chloroplast] + 2 Plastoquinone-9 [chloroplast] + 0.00847227 prot_G00024 [chloroplast] + 0.00585607 prot_G00137 [chloroplast] + 0.00852701 prot_G00232 [chloroplast] + 0.0043989 prot_G00284 [chloroplast] + 0.00411388 prot_G00503 [chloroplast] + 0.00354605 prot_G00579 [chloroplast] + 0.00334461 prot_G00816 [chloroplast] + 0.00721216 prot_G01079 [chloroplast] + 0.0106338 prot_G01365 [chloroplast] + 0.0162694 prot_G01576 [chloroplast] + 0.0033811 prot_G01684 [chloroplast] + 0.0266649 prot_G01698 [chloroplast] + 0.0118793 prot_G01726 [chloroplast] + 0.0144323 prot_P56761 [chloroplast] + 0.00342562 prot_P56779 [chloroplast] + 0.00150243 prot_P56781 [chloroplast] + 0.0025454 prot_P56782 [chloroplast] + 0.00239724 prot_P56790 [chloroplast] + 0.00163125 prot_P60129 [chloroplast] + 0.00139477 prot_P61839 [chloroplast] + 0.00161446 prot_P62095 [chloroplast] + 0.00152104 prot_P62100 [chloroplast] + 0.00138054 prot_P62109 [chloroplast] + 0.00172321 prot_P62113 [chloroplast] => O2, oxygen [chloroplast] + 4 H+, proton [thylakoidLumen] + 2 Plastoquinol-9 [chloroplast]
   Genes: ATTanz_1_CG10040 and ATTanz_1_CG10540 and ATTanz_1_CG10730 and ATTanz_1_CG11570 and ATTanz_1_1G15490 and ATTanz_1_1G42390 and ATTanz_1_1G59910 and ATTanz_1_1G70640 and ATTanz_1_2G14190 and ATTanz_1_2G29960 and ATTanz_1_3G30260 and ATTanz_1_4G28350 and ATTanz_1_5G66040 and AtCg00070 and AtCg00080 and AtCg00220 and AtCg00270 and AtCg00300 and AtCg00550 and AtCg00560 and AtCg00570 and AtCg00580 and AtCg00690 and AtCg00700

4682. photosystem II, EC 1.10.3.9
   2 H2O, water [chloroplast] + 4 H+, proton [chloroplast] + 4 Photon [chloroplast] + 2 Plastoquinone-9 [chloroplast] + 0.00847227 prot_G00024 [chloroplast] + 0.00585607 prot_G00137 [chloroplast] + 0.00852701 prot_G00232 [chloroplast] + 0.0043989 prot_G00284 [chloroplast] + 0.00411388 prot_G00503 [chloroplast] + 0.00354605 prot_G00579 [chloroplast] + 0.00334461 prot_G00816 [chloroplast] + 0.00721216 prot_G01079 [chloroplast] + 0.0106338 prot_G01365 [chloroplast] + 0.0170967 prot_G01673 [chloroplast] + 0.0118793 prot_G01726 [chloroplast] + 0.0033811 prot_G01740 [chloroplast] + 0.014829 prot_G01779 [chloroplast] + 0.0144323 prot_P56761 [chloroplast] + 0.00342562 prot_P56779 [chloroplast] + 0.00150243 prot_P56781 [chloroplast] + 0.0025454 prot_P56782 [chloroplast] + 0.00239724 prot_P56790 [chloroplast] + 0.00163125 prot_P60129 [chloroplast] + 0.00139477 prot_P61839 [chloroplast] + 0.00161446 prot_P62095 [chloroplast] + 0.00152104 prot_P62100 [chloroplast] + 0.00138054 prot_P62109 [chloroplast] + 0.00172321 prot_P62113 [chloroplast] => O2, oxygen [chloroplast] + 4 H+, proton [thylakoidLumen] + 2 Plastoquinol-9 [chloroplast]
   Genes: ATTanz_1_CG10040 and ATTanz_1_CG10430 and ATTanz_1_CG11160 and ATTanz_1_CG11250 and ATTanz_1_1G15490 and ATTanz_1_1G42390 and ATTanz_1_1G59910 and ATTanz_1_1G70640 and ATTanz_1_2G14190 and ATTanz_1_2G29960 and ATTanz_1_3G30260 and ATTanz_1_4G28350 and ATTanz_1_5G66040 and AtCg00070 and AtCg00080 and AtCg00220 and AtCg00270 and AtCg00300 and AtCg00550 and AtCg00560 and AtCg00570 and AtCg00580 and AtCg00690 and AtCg00700

4683. photosystem II, EC 1.10.3.9
   2 H2O, water [chloroplast] + 4 H+, proton [chloroplast] + 4 Photon [chloroplast] + 2 Plastoquinone-9 [chloroplast] + 0.00847227 prot_G00024 [chloroplast] + 0.00585607 prot_G00137 [chloroplast] + 0.00852701 prot_G00232 [chloroplast] + 0.0043989 prot_G00284 [chloroplast] + 0.00411388 prot_G00503 [chloroplast] + 0.00354605 prot_G00579 [chloroplast] + 0.00334461 prot_G00816 [chloroplast] + 0.00721216 prot_G01079 [chloroplast] + 0.0106338 prot_G01365 [chloroplast] + 0.0170967 prot_G01639 [chloroplast] + 0.0266649 prot_G01698 [chloroplast] + 0.0033811 prot_G01722 [chloroplast] + 0.0118793 prot_G01761 [chloroplast] + 0.0144323 prot_P56761 [chloroplast] + 0.00342562 prot_P56779 [chloroplast] + 0.00150243 prot_P56781 [chloroplast] + 0.0025454 prot_P56782 [chloroplast] + 0.00239724 prot_P56790 [chloroplast] + 0.00163125 prot_P60129 [chloroplast] + 0.00139477 prot_P61839 [chloroplast] + 0.00161446 prot_P62095 [chloroplast] + 0.00152104 prot_P62100 [chloroplast] + 0.00138054 prot_P62109 [chloroplast] + 0.00172321 prot_P62113 [chloroplast] => O2, oxygen [chloroplast] + 4 H+, proton [thylakoidLumen] + 2 Plastoquinol-9 [chloroplast]
   Genes: ATTanz_1_CG10540 and ATTanz_1_CG10930 and ATTanz_1_CG11460 and ATTanz_1_CG12230 and ATTanz_1_1G15490 and ATTanz_1_1G42390 and ATTanz_1_1G59910 and ATTanz_1_1G70640 and ATTanz_1_2G14190 and ATTanz_1_2G29960 and ATTanz_1_3G30260 and ATTanz_1_4G28350 and ATTanz_1_5G66040 and AtCg00070 and AtCg00080 and AtCg00220 and AtCg00270 and AtCg00300 and AtCg00550 and AtCg00560 and AtCg00570 and AtCg00580 and AtCg00690 and AtCg00700

4684. photosystem II, EC 1.10.3.9
   2 H2O, water [chloroplast] + 4 H+, proton [chloroplast] + 4 Photon [chloroplast] + 2 Plastoquinone-9 [chloroplast] + 0.00847227 prot_G00024 [chloroplast] + 0.00585607 prot_G00137 [chloroplast] + 0.00852701 prot_G00232 [chloroplast] + 0.0043989 prot_G00284 [chloroplast] + 0.00411388 prot_G00503 [chloroplast] + 0.00354605 prot_G00579 [chloroplast] + 0.00334461 prot_G00816 [chloroplast] + 0.00721216 prot_G01079 [chloroplast] + 0.0106338 prot_G01365 [chloroplast] + 0.0033811 prot_G01664 [chloroplast] + 0.0170967 prot_G01717 [chloroplast] + 0.0118793 prot_G01726 [chloroplast] + 0.014829 prot_G01779 [chloroplast] + 0.0144323 prot_P56761 [chloroplast] + 0.00342562 prot_P56779 [chloroplast] + 0.00150243 prot_P56781 [chloroplast] + 0.0025454 prot_P56782 [chloroplast] + 0.00239724 prot_P56790 [chloroplast] + 0.00163125 prot_P60129 [chloroplast] + 0.00139477 prot_P61839 [chloroplast] + 0.00161446 prot_P62095 [chloroplast] + 0.00152104 prot_P62100 [chloroplast] + 0.00138054 prot_P62109 [chloroplast] + 0.00172321 prot_P62113 [chloroplast] => O2, oxygen [chloroplast] + 4 H+, proton [thylakoidLumen] + 2 Plastoquinol-9 [chloroplast]
   Genes: ATTanz_1_CG10040 and ATTanz_1_CG10430 and ATTanz_1_CG11150 and ATTanz_1_CG11260 and ATTanz_1_1G15490 and ATTanz_1_1G42390 and ATTanz_1_1G59910 and ATTanz_1_1G70640 and ATTanz_1_2G14190 and ATTanz_1_2G29960 and ATTanz_1_3G30260 and ATTanz_1_4G28350 and ATTanz_1_5G66040 and AtCg00070 and AtCg00080 and AtCg00220 and AtCg00270 and AtCg00300 and AtCg00550 and AtCg00560 and AtCg00570 and AtCg00580 and AtCg00690 and AtCg00700

4685. photosystem II, EC 1.10.3.9
   2 H2O, water [chloroplast] + 4 H+, proton [chloroplast] + 4 Photon [chloroplast] + 2 Plastoquinone-9 [chloroplast] + 0.00847227 prot_G00024 [chloroplast] + 0.00585607 prot_G00137 [chloroplast] + 0.00852701 prot_G00232 [chloroplast] + 0.0043989 prot_G00284 [chloroplast] + 0.00411388 prot_G00503 [chloroplast] + 0.00354605 prot_G00579 [chloroplast] + 0.00334461 prot_G00816 [chloroplast] + 0.00721216 prot_G01079 [chloroplast] + 0.0106338 prot_G01365 [chloroplast] + 0.0033811 prot_G01568 [chloroplast] + 0.0106965 prot_G01588 [chloroplast] + 0.0170967 prot_G01601 [chloroplast] + 0.0266649 prot_G01698 [chloroplast] + 0.0144323 prot_P56761 [chloroplast] + 0.00342562 prot_P56779 [chloroplast] + 0.00150243 prot_P56781 [chloroplast] + 0.0025454 prot_P56782 [chloroplast] + 0.00239724 prot_P56790 [chloroplast] + 0.00163125 prot_P60129 [chloroplast] + 0.00139477 prot_P61839 [chloroplast] + 0.00161446 prot_P62095 [chloroplast] + 0.00152104 prot_P62100 [chloroplast] + 0.00138054 prot_P62109 [chloroplast] + 0.00172321 prot_P62113 [chloroplast] => O2, oxygen [chloroplast] + 4 H+, proton [thylakoidLumen] + 2 Plastoquinol-9 [chloroplast]
   Genes: ATTanz_1_CG10360 and ATTanz_1_CG10540 and ATTanz_1_CG10940 and ATTanz_1_CG11030 and ATTanz_1_1G15490 and ATTanz_1_1G42390 and ATTanz_1_1G59910 and ATTanz_1_1G70640 and ATTanz_1_2G14190 and ATTanz_1_2G29960 and ATTanz_1_3G30260 and ATTanz_1_4G28350 and ATTanz_1_5G66040 and AtCg00070 and AtCg00080 and AtCg00220 and AtCg00270 and AtCg00300 and AtCg00550 and AtCg00560 and AtCg00570 and AtCg00580 and AtCg00690 and AtCg00700

4686. photosystem II, EC 1.10.3.9
   2 H2O, water [chloroplast] + 4 H+, proton [chloroplast] + 4 Photon [chloroplast] + 2 Plastoquinone-9 [chloroplast] + 0.00847227 prot_G00024 [chloroplast] + 0.00585607 prot_G00137 [chloroplast] + 0.00852701 prot_G00232 [chloroplast] + 0.0043989 prot_G00284 [chloroplast] + 0.00411388 prot_G00503 [chloroplast] + 0.00354605 prot_G00579 [chloroplast] + 0.00334461 prot_G00816 [chloroplast] + 0.00721216 prot_G01079 [chloroplast] + 0.0106338 prot_G01365 [chloroplast] + 0.0106965 prot_G01588 [chloroplast] + 0.0033811 prot_G01636 [chloroplast] + 0.0170967 prot_G01639 [chloroplast] + 0.0266649 prot_G01698 [chloroplast] + 0.0144323 prot_P56761 [chloroplast] + 0.00342562 prot_P56779 [chloroplast] + 0.00150243 prot_P56781 [chloroplast] + 0.0025454 prot_P56782 [chloroplast] + 0.00239724 prot_P56790 [chloroplast] + 0.00163125 prot_P60129 [chloroplast] + 0.00139477 prot_P61839 [chloroplast] + 0.00161446 prot_P62095 [chloroplast] + 0.00152104 prot_P62100 [chloroplast] + 0.00138054 prot_P62109 [chloroplast] + 0.00172321 prot_P62113 [chloroplast] => O2, oxygen [chloroplast] + 4 H+, proton [thylakoidLumen] + 2 Plastoquinol-9 [chloroplast]
   Genes: ATTanz_1_CG10360 and ATTanz_1_CG10540 and ATTanz_1_CG10930 and ATTanz_1_CG11040 and ATTanz_1_1G15490 and ATTanz_1_1G42390 and ATTanz_1_1G59910 and ATTanz_1_1G70640 and ATTanz_1_2G14190 and ATTanz_1_2G29960 and ATTanz_1_3G30260 and ATTanz_1_4G28350 and ATTanz_1_5G66040 and AtCg00070 and AtCg00080 and AtCg00220 and AtCg00270 and AtCg00300 and AtCg00550 and AtCg00560 and AtCg00570 and AtCg00580 and AtCg00690 and AtCg00700

4687. photosystem II, EC 1.10.3.9
   2 H2O, water [chloroplast] + 4 H+, proton [chloroplast] + 4 Photon [chloroplast] + 2 Plastoquinone-9 [chloroplast] + 0.00847227 prot_G00024 [chloroplast] + 0.00585607 prot_G00137 [chloroplast] + 0.00852701 prot_G00232 [chloroplast] + 0.0043989 prot_G00284 [chloroplast] + 0.00411388 prot_G00503 [chloroplast] + 0.00354605 prot_G00579 [chloroplast] + 0.00334461 prot_G00816 [chloroplast] + 0.00721216 prot_G01079 [chloroplast] + 0.0106338 prot_G01365 [chloroplast] + 0.0118793 prot_G01589 [chloroplast] + 0.0170967 prot_G01601 [chloroplast] + 0.0266649 prot_G01619 [chloroplast] + 0.0033811 prot_G01636 [chloroplast] + 0.0144323 prot_P56761 [chloroplast] + 0.00342562 prot_P56779 [chloroplast] + 0.00150243 prot_P56781 [chloroplast] + 0.0025454 prot_P56782 [chloroplast] + 0.00239724 prot_P56790 [chloroplast] + 0.00163125 prot_P60129 [chloroplast] + 0.00139477 prot_P61839 [chloroplast] + 0.00161446 prot_P62095 [chloroplast] + 0.00152104 prot_P62100 [chloroplast] + 0.00138054 prot_P62109 [chloroplast] + 0.00172321 prot_P62113 [chloroplast] => O2, oxygen [chloroplast] + 4 H+, proton [thylakoidLumen] + 2 Plastoquinol-9 [chloroplast]
   Genes: ATTanz_1_CG10300 and ATTanz_1_CG10500 and ATTanz_1_CG11030 and ATTanz_1_CG11040 and ATTanz_1_1G15490 and ATTanz_1_1G42390 and ATTanz_1_1G59910 and ATTanz_1_1G70640 and ATTanz_1_2G14190 and ATTanz_1_2G29960 and ATTanz_1_3G30260 and ATTanz_1_4G28350 and ATTanz_1_5G66040 and AtCg00070 and AtCg00080 and AtCg00220 and AtCg00270 and AtCg00300 and AtCg00550 and AtCg00560 and AtCg00570 and AtCg00580 and AtCg00690 and AtCg00700

4688. photosystem II, EC 1.10.3.9
   2 H2O, water [chloroplast] + 4 H+, proton [chloroplast] + 4 Photon [chloroplast] + 2 Plastoquinone-9 [chloroplast] + 0.00847227 prot_G00024 [chloroplast] + 0.00585607 prot_G00137 [chloroplast] + 0.00852701 prot_G00232 [chloroplast] + 0.0043989 prot_G00284 [chloroplast] + 0.00411388 prot_G00503 [chloroplast] + 0.00354605 prot_G00579 [chloroplast] + 0.00334461 prot_G00816 [chloroplast] + 0.00721216 prot_G01079 [chloroplast] + 0.0106338 prot_G01365 [chloroplast] + 0.0033811 prot_G01568 [chloroplast] + 0.0266649 prot_G01696 [chloroplast] + 0.0118793 prot_G01706 [chloroplast] + 0.0170967 prot_G01717 [chloroplast] + 0.0144323 prot_P56761 [chloroplast] + 0.00342562 prot_P56779 [chloroplast] + 0.00150243 prot_P56781 [chloroplast] + 0.0025454 prot_P56782 [chloroplast] + 0.00239724 prot_P56790 [chloroplast] + 0.00163125 prot_P60129 [chloroplast] + 0.00139477 prot_P61839 [chloroplast] + 0.00161446 prot_P62095 [chloroplast] + 0.00152104 prot_P62100 [chloroplast] + 0.00138054 prot_P62109 [chloroplast] + 0.00172321 prot_P62113 [chloroplast] => O2, oxygen [chloroplast] + 4 H+, proton [thylakoidLumen] + 2 Plastoquinol-9 [chloroplast]
   Genes: ATTanz_1_CG10190 and ATTanz_1_CG10590 and ATTanz_1_CG10940 and ATTanz_1_CG11150 and ATTanz_1_1G15490 and ATTanz_1_1G42390 and ATTanz_1_1G59910 and ATTanz_1_1G70640 and ATTanz_1_2G14190 and ATTanz_1_2G29960 and ATTanz_1_3G30260 and ATTanz_1_4G28350 and ATTanz_1_5G66040 and AtCg00070 and AtCg00080 and AtCg00220 and AtCg00270 and AtCg00300 and AtCg00550 and AtCg00560 and AtCg00570 and AtCg00580 and AtCg00690 and AtCg00700

4689. photosystem II, EC 1.10.3.9
   2 H2O, water [chloroplast] + 4 H+, proton [chloroplast] + 4 Photon [chloroplast] + 2 Plastoquinone-9 [chloroplast] + 0.00847227 prot_G00024 [chloroplast] + 0.00585607 prot_G00137 [chloroplast] + 0.00852701 prot_G00232 [chloroplast] + 0.0043989 prot_G00284 [chloroplast] + 0.00411388 prot_G00503 [chloroplast] + 0.00354605 prot_G00579 [chloroplast] + 0.00334461 prot_G00816 [chloroplast] + 0.00721216 prot_G01079 [chloroplast] + 0.0106338 prot_G01365 [chloroplast] + 0.0170967 prot_G01639 [chloroplast] + 0.0266649 prot_G01696 [chloroplast] + 0.0118793 prot_G01706 [chloroplast] + 0.0033811 prot_G01740 [chloroplast] + 0.0144323 prot_P56761 [chloroplast] + 0.00342562 prot_P56779 [chloroplast] + 0.00150243 prot_P56781 [chloroplast] + 0.0025454 prot_P56782 [chloroplast] + 0.00239724 prot_P56790 [chloroplast] + 0.00163125 prot_P60129 [chloroplast] + 0.00139477 prot_P61839 [chloroplast] + 0.00161446 prot_P62095 [chloroplast] + 0.00152104 prot_P62100 [chloroplast] + 0.00138054 prot_P62109 [chloroplast] + 0.00172321 prot_P62113 [chloroplast] => O2, oxygen [chloroplast] + 4 H+, proton [thylakoidLumen] + 2 Plastoquinol-9 [chloroplast]
   Genes: ATTanz_1_CG10190 and ATTanz_1_CG10590 and ATTanz_1_CG10930 and ATTanz_1_CG11160 and ATTanz_1_1G15490 and ATTanz_1_1G42390 and ATTanz_1_1G59910 and ATTanz_1_1G70640 and ATTanz_1_2G14190 and ATTanz_1_2G29960 and ATTanz_1_3G30260 and ATTanz_1_4G28350 and ATTanz_1_5G66040 and AtCg00070 and AtCg00080 and AtCg00220 and AtCg00270 and AtCg00300 and AtCg00550 and AtCg00560 and AtCg00570 and AtCg00580 and AtCg00690 and AtCg00700

4690. photosystem II, EC 1.10.3.9
   2 H2O, water [chloroplast] + 4 H+, proton [chloroplast] + 4 Photon [chloroplast] + 2 Plastoquinone-9 [chloroplast] + 0.00847227 prot_G00024 [chloroplast] + 0.00585607 prot_G00137 [chloroplast] + 0.00852701 prot_G00232 [chloroplast] + 0.0043989 prot_G00284 [chloroplast] + 0.00411388 prot_G00503 [chloroplast] + 0.00354605 prot_G00579 [chloroplast] + 0.00334461 prot_G00816 [chloroplast] + 0.00721216 prot_G01079 [chloroplast] + 0.0106338 prot_G01365 [chloroplast] + 0.0162694 prot_G01576 [chloroplast] + 0.0266649 prot_G01696 [chloroplast] + 0.0118793 prot_G01706 [chloroplast] + 0.0033811 prot_G01765 [chloroplast] + 0.0144323 prot_P56761 [chloroplast] + 0.00342562 prot_P56779 [chloroplast] + 0.00150243 prot_P56781 [chloroplast] + 0.0025454 prot_P56782 [chloroplast] + 0.00239724 prot_P56790 [chloroplast] + 0.00163125 prot_P60129 [chloroplast] + 0.00139477 prot_P61839 [chloroplast] + 0.00161446 prot_P62095 [chloroplast] + 0.00152104 prot_P62100 [chloroplast] + 0.00138054 prot_P62109 [chloroplast] + 0.00172321 prot_P62113 [chloroplast] => O2, oxygen [chloroplast] + 4 H+, proton [thylakoidLumen] + 2 Plastoquinol-9 [chloroplast]
   Genes: ATTanz_1_CG10190 and ATTanz_1_CG10590 and ATTanz_1_CG10730 and ATTanz_1_CG11360 and ATTanz_1_1G15490 and ATTanz_1_1G42390 and ATTanz_1_1G59910 and ATTanz_1_1G70640 and ATTanz_1_2G14190 and ATTanz_1_2G29960 and ATTanz_1_3G30260 and ATTanz_1_4G28350 and ATTanz_1_5G66040 and AtCg00070 and AtCg00080 and AtCg00220 and AtCg00270 and AtCg00300 and AtCg00550 and AtCg00560 and AtCg00570 and AtCg00580 and AtCg00690 and AtCg00700

4691. photosystem II, EC 1.10.3.9
   2 H2O, water [chloroplast] + 4 H+, proton [chloroplast] + 4 Photon [chloroplast] + 2 Plastoquinone-9 [chloroplast] + 0.00847227 prot_G00024 [chloroplast] + 0.00585607 prot_G00137 [chloroplast] + 0.00852701 prot_G00232 [chloroplast] + 0.0043989 prot_G00284 [chloroplast] + 0.00411388 prot_G00503 [chloroplast] + 0.00354605 prot_G00579 [chloroplast] + 0.00334461 prot_G00816 [chloroplast] + 0.00721216 prot_G01079 [chloroplast] + 0.0106338 prot_G01365 [chloroplast] + 0.0033811 prot_G01636 [chloroplast] + 0.0170967 prot_G01673 [chloroplast] + 0.0266649 prot_G01698 [chloroplast] + 0.0118793 prot_G01726 [chloroplast] + 0.0144323 prot_P56761 [chloroplast] + 0.00342562 prot_P56779 [chloroplast] + 0.00150243 prot_P56781 [chloroplast] + 0.0025454 prot_P56782 [chloroplast] + 0.00239724 prot_P56790 [chloroplast] + 0.00163125 prot_P60129 [chloroplast] + 0.00139477 prot_P61839 [chloroplast] + 0.00161446 prot_P62095 [chloroplast] + 0.00152104 prot_P62100 [chloroplast] + 0.00138054 prot_P62109 [chloroplast] + 0.00172321 prot_P62113 [chloroplast] => O2, oxygen [chloroplast] + 4 H+, proton [thylakoidLumen] + 2 Plastoquinol-9 [chloroplast]
   Genes: ATTanz_1_CG10040 and ATTanz_1_CG10540 and ATTanz_1_CG11040 and ATTanz_1_CG11250 and ATTanz_1_1G15490 and ATTanz_1_1G42390 and ATTanz_1_1G59910 and ATTanz_1_1G70640 and ATTanz_1_2G14190 and ATTanz_1_2G29960 and ATTanz_1_3G30260 and ATTanz_1_4G28350 and ATTanz_1_5G66040 and AtCg00070 and AtCg00080 and AtCg00220 and AtCg00270 and AtCg00300 and AtCg00550 and AtCg00560 and AtCg00570 and AtCg00580 and AtCg00690 and AtCg00700

4692. photosystem II, EC 1.10.3.9
   2 H2O, water [chloroplast] + 4 H+, proton [chloroplast] + 4 Photon [chloroplast] + 2 Plastoquinone-9 [chloroplast] + 0.00847227 prot_G00024 [chloroplast] + 0.00585607 prot_G00137 [chloroplast] + 0.00852701 prot_G00232 [chloroplast] + 0.0043989 prot_G00284 [chloroplast] + 0.00411388 prot_G00503 [chloroplast] + 0.00354605 prot_G00579 [chloroplast] + 0.00334461 prot_G00816 [chloroplast] + 0.00721216 prot_G01079 [chloroplast] + 0.0106338 prot_G01365 [chloroplast] + 0.0170967 prot_G01601 [chloroplast] + 0.0033811 prot_G01664 [chloroplast] + 0.0266649 prot_G01698 [chloroplast] + 0.0118793 prot_G01726 [chloroplast] + 0.0144323 prot_P56761 [chloroplast] + 0.00342562 prot_P56779 [chloroplast] + 0.00150243 prot_P56781 [chloroplast] + 0.0025454 prot_P56782 [chloroplast] + 0.00239724 prot_P56790 [chloroplast] + 0.00163125 prot_P60129 [chloroplast] + 0.00139477 prot_P61839 [chloroplast] + 0.00161446 prot_P62095 [chloroplast] + 0.00152104 prot_P62100 [chloroplast] + 0.00138054 prot_P62109 [chloroplast] + 0.00172321 prot_P62113 [chloroplast] => O2, oxygen [chloroplast] + 4 H+, proton [thylakoidLumen] + 2 Plastoquinol-9 [chloroplast]
   Genes: ATTanz_1_CG10040 and ATTanz_1_CG10540 and ATTanz_1_CG11030 and ATTanz_1_CG11260 and ATTanz_1_1G15490 and ATTanz_1_1G42390 and ATTanz_1_1G59910 and ATTanz_1_1G70640 and ATTanz_1_2G14190 and ATTanz_1_2G29960 and ATTanz_1_3G30260 and ATTanz_1_4G28350 and ATTanz_1_5G66040 and AtCg00070 and AtCg00080 and AtCg00220 and AtCg00270 and AtCg00300 and AtCg00550 and AtCg00560 and AtCg00570 and AtCg00580 and AtCg00690 and AtCg00700

4693. photosystem II, EC 1.10.3.9
   2 H2O, water [chloroplast] + 4 H+, proton [chloroplast] + 4 Photon [chloroplast] + 2 Plastoquinone-9 [chloroplast] + 0.00847227 prot_G00024 [chloroplast] + 0.00585607 prot_G00137 [chloroplast] + 0.00852701 prot_G00232 [chloroplast] + 0.0043989 prot_G00284 [chloroplast] + 0.00411388 prot_G00503 [chloroplast] + 0.00354605 prot_G00579 [chloroplast] + 0.00334461 prot_G00816 [chloroplast] + 0.00721216 prot_G01079 [chloroplast] + 0.0106338 prot_G01365 [chloroplast] + 0.0033811 prot_G01568 [chloroplast] + 0.0266649 prot_G01698 [chloroplast] + 0.0118793 prot_G01726 [chloroplast] + 0.0167511 prot_G01767 [chloroplast] + 0.0144323 prot_P56761 [chloroplast] + 0.00342562 prot_P56779 [chloroplast] + 0.00150243 prot_P56781 [chloroplast] + 0.0025454 prot_P56782 [chloroplast] + 0.00239724 prot_P56790 [chloroplast] + 0.00163125 prot_P60129 [chloroplast] + 0.00139477 prot_P61839 [chloroplast] + 0.00161446 prot_P62095 [chloroplast] + 0.00152104 prot_P62100 [chloroplast] + 0.00138054 prot_P62109 [chloroplast] + 0.00172321 prot_P62113 [chloroplast] => O2, oxygen [chloroplast] + 4 H+, proton [thylakoidLumen] + 2 Plastoquinol-9 [chloroplast]
   Genes: ATTanz_1_CG10040 and ATTanz_1_CG10540 and ATTanz_1_CG10940 and ATTanz_1_CG11350 and ATTanz_1_1G15490 and ATTanz_1_1G42390 and ATTanz_1_1G59910 and ATTanz_1_1G70640 and ATTanz_1_2G14190 and ATTanz_1_2G29960 and ATTanz_1_3G30260 and ATTanz_1_4G28350 and ATTanz_1_5G66040 and AtCg00070 and AtCg00080 and AtCg00220 and AtCg00270 and AtCg00300 and AtCg00550 and AtCg00560 and AtCg00570 and AtCg00580 and AtCg00690 and AtCg00700

4694. photosystem II, EC 1.10.3.9
   2 H2O, water [chloroplast] + 4 H+, proton [chloroplast] + 4 Photon [chloroplast] + 2 Plastoquinone-9 [chloroplast] + 0.00847227 prot_G00024 [chloroplast] + 0.00585607 prot_G00137 [chloroplast] + 0.00852701 prot_G00232 [chloroplast] + 0.0043989 prot_G00284 [chloroplast] + 0.00411388 prot_G00503 [chloroplast] + 0.00354605 prot_G00579 [chloroplast] + 0.00334461 prot_G00816 [chloroplast] + 0.00721216 prot_G01079 [chloroplast] + 0.0106338 prot_G01365 [chloroplast] + 0.0170967 prot_G01639 [chloroplast] + 0.0033811 prot_G01684 [chloroplast] + 0.0118793 prot_G01761 [chloroplast] + 0.014829 prot_G01779 [chloroplast] + 0.0144323 prot_P56761 [chloroplast] + 0.00342562 prot_P56779 [chloroplast] + 0.00150243 prot_P56781 [chloroplast] + 0.0025454 prot_P56782 [chloroplast] + 0.00239724 prot_P56790 [chloroplast] + 0.00163125 prot_P60129 [chloroplast] + 0.00139477 prot_P61839 [chloroplast] + 0.00161446 prot_P62095 [chloroplast] + 0.00152104 prot_P62100 [chloroplast] + 0.00138054 prot_P62109 [chloroplast] + 0.00172321 prot_P62113 [chloroplast] => O2, oxygen [chloroplast] + 4 H+, proton [thylakoidLumen] + 2 Plastoquinol-9 [chloroplast]
   Genes: ATTanz_1_CG10430 and ATTanz_1_CG10930 and ATTanz_1_CG11570 and ATTanz_1_CG12230 and ATTanz_1_1G15490 and ATTanz_1_1G42390 and ATTanz_1_1G59910 and ATTanz_1_1G70640 and ATTanz_1_2G14190 and ATTanz_1_2G29960 and ATTanz_1_3G30260 and ATTanz_1_4G28350 and ATTanz_1_5G66040 and AtCg00070 and AtCg00080 and AtCg00220 and AtCg00270 and AtCg00300 and AtCg00550 and AtCg00560 and AtCg00570 and AtCg00580 and AtCg00690 and AtCg00700

4695. photosystem II, EC 1.10.3.9
   2 H2O, water [chloroplast] + 4 H+, proton [chloroplast] + 4 Photon [chloroplast] + 2 Plastoquinone-9 [chloroplast] + 0.00847227 prot_G00024 [chloroplast] + 0.00585607 prot_G00137 [chloroplast] + 0.00852701 prot_G00232 [chloroplast] + 0.0043989 prot_G00284 [chloroplast] + 0.00411388 prot_G00503 [chloroplast] + 0.00354605 prot_G00579 [chloroplast] + 0.00334461 prot_G00816 [chloroplast] + 0.00721216 prot_G01079 [chloroplast] + 0.0106338 prot_G01365 [chloroplast] + 0.0170967 prot_G01639 [chloroplast] + 0.0266649 prot_G01698 [chloroplast] + 0.0118793 prot_G01726 [chloroplast] + 0.0033811 prot_G01765 [chloroplast] + 0.0144323 prot_P56761 [chloroplast] + 0.00342562 prot_P56779 [chloroplast] + 0.00150243 prot_P56781 [chloroplast] + 0.0025454 prot_P56782 [chloroplast] + 0.00239724 prot_P56790 [chloroplast] + 0.00163125 prot_P60129 [chloroplast] + 0.00139477 prot_P61839 [chloroplast] + 0.00161446 prot_P62095 [chloroplast] + 0.00152104 prot_P62100 [chloroplast] + 0.00138054 prot_P62109 [chloroplast] + 0.00172321 prot_P62113 [chloroplast] => O2, oxygen [chloroplast] + 4 H+, proton [thylakoidLumen] + 2 Plastoquinol-9 [chloroplast]
   Genes: ATTanz_1_CG10040 and ATTanz_1_CG10540 and ATTanz_1_CG10930 and ATTanz_1_CG11360 and ATTanz_1_1G15490 and ATTanz_1_1G42390 and ATTanz_1_1G59910 and ATTanz_1_1G70640 and ATTanz_1_2G14190 and ATTanz_1_2G29960 and ATTanz_1_3G30260 and ATTanz_1_4G28350 and ATTanz_1_5G66040 and AtCg00070 and AtCg00080 and AtCg00220 and AtCg00270 and AtCg00300 and AtCg00550 and AtCg00560 and AtCg00570 and AtCg00580 and AtCg00690 and AtCg00700

4696. photosystem II, EC 1.10.3.9
   2 H2O, water [chloroplast] + 4 H+, proton [chloroplast] + 4 Photon [chloroplast] + 2 Plastoquinone-9 [chloroplast] + 0.00847227 prot_G00024 [chloroplast] + 0.00585607 prot_G00137 [chloroplast] + 0.00852701 prot_G00232 [chloroplast] + 0.0043989 prot_G00284 [chloroplast] + 0.00411388 prot_G00503 [chloroplast] + 0.00354605 prot_G00579 [chloroplast] + 0.00334461 prot_G00816 [chloroplast] + 0.00721216 prot_G01079 [chloroplast] + 0.0106338 prot_G01365 [chloroplast] + 0.0106965 prot_G01588 [chloroplast] + 0.0170967 prot_G01601 [chloroplast] + 0.0033811 prot_G01636 [chloroplast] + 0.014829 prot_G01779 [chloroplast] + 0.0144323 prot_P56761 [chloroplast] + 0.00342562 prot_P56779 [chloroplast] + 0.00150243 prot_P56781 [chloroplast] + 0.0025454 prot_P56782 [chloroplast] + 0.00239724 prot_P56790 [chloroplast] + 0.00163125 prot_P60129 [chloroplast] + 0.00139477 prot_P61839 [chloroplast] + 0.00161446 prot_P62095 [chloroplast] + 0.00152104 prot_P62100 [chloroplast] + 0.00138054 prot_P62109 [chloroplast] + 0.00172321 prot_P62113 [chloroplast] => O2, oxygen [chloroplast] + 4 H+, proton [thylakoidLumen] + 2 Plastoquinol-9 [chloroplast]
   Genes: ATTanz_1_CG10360 and ATTanz_1_CG10430 and ATTanz_1_CG11030 and ATTanz_1_CG11040 and ATTanz_1_1G15490 and ATTanz_1_1G42390 and ATTanz_1_1G59910 and ATTanz_1_1G70640 and ATTanz_1_2G14190 and ATTanz_1_2G29960 and ATTanz_1_3G30260 and ATTanz_1_4G28350 and ATTanz_1_5G66040 and AtCg00070 and AtCg00080 and AtCg00220 and AtCg00270 and AtCg00300 and AtCg00550 and AtCg00560 and AtCg00570 and AtCg00580 and AtCg00690 and AtCg00700

4697. photosystem II, EC 1.10.3.9
   2 H2O, water [chloroplast] + 4 H+, proton [chloroplast] + 4 Photon [chloroplast] + 2 Plastoquinone-9 [chloroplast] + 0.00847227 prot_G00024 [chloroplast] + 0.00585607 prot_G00137 [chloroplast] + 0.00852701 prot_G00232 [chloroplast] + 0.0043989 prot_G00284 [chloroplast] + 0.00411388 prot_G00503 [chloroplast] + 0.00354605 prot_G00579 [chloroplast] + 0.00334461 prot_G00816 [chloroplast] + 0.00721216 prot_G01079 [chloroplast] + 0.0106338 prot_G01365 [chloroplast] + 0.0033811 prot_G01568 [chloroplast] + 0.0118793 prot_G01589 [chloroplast] + 0.0170967 prot_G01601 [chloroplast] + 0.0266649 prot_G01696 [chloroplast] + 0.0144323 prot_P56761 [chloroplast] + 0.00342562 prot_P56779 [chloroplast] + 0.00150243 prot_P56781 [chloroplast] + 0.0025454 prot_P56782 [chloroplast] + 0.00239724 prot_P56790 [chloroplast] + 0.00163125 prot_P60129 [chloroplast] + 0.00139477 prot_P61839 [chloroplast] + 0.00161446 prot_P62095 [chloroplast] + 0.00152104 prot_P62100 [chloroplast] + 0.00138054 prot_P62109 [chloroplast] + 0.00172321 prot_P62113 [chloroplast] => O2, oxygen [chloroplast] + 4 H+, proton [thylakoidLumen] + 2 Plastoquinol-9 [chloroplast]
   Genes: ATTanz_1_CG10300 and ATTanz_1_CG10590 and ATTanz_1_CG10940 and ATTanz_1_CG11030 and ATTanz_1_1G15490 and ATTanz_1_1G42390 and ATTanz_1_1G59910 and ATTanz_1_1G70640 and ATTanz_1_2G14190 and ATTanz_1_2G29960 and ATTanz_1_3G30260 and ATTanz_1_4G28350 and ATTanz_1_5G66040 and AtCg00070 and AtCg00080 and AtCg00220 and AtCg00270 and AtCg00300 and AtCg00550 and AtCg00560 and AtCg00570 and AtCg00580 and AtCg00690 and AtCg00700

4698. photosystem II, EC 1.10.3.9
   2 H2O, water [chloroplast] + 4 H+, proton [chloroplast] + 4 Photon [chloroplast] + 2 Plastoquinone-9 [chloroplast] + 0.00847227 prot_G00024 [chloroplast] + 0.00585607 prot_G00137 [chloroplast] + 0.00852701 prot_G00232 [chloroplast] + 0.0043989 prot_G00284 [chloroplast] + 0.00411388 prot_G00503 [chloroplast] + 0.00354605 prot_G00579 [chloroplast] + 0.00334461 prot_G00816 [chloroplast] + 0.00721216 prot_G01079 [chloroplast] + 0.0106338 prot_G01365 [chloroplast] + 0.0118793 prot_G01589 [chloroplast] + 0.0033811 prot_G01636 [chloroplast] + 0.0170967 prot_G01639 [chloroplast] + 0.0266649 prot_G01696 [chloroplast] + 0.0144323 prot_P56761 [chloroplast] + 0.00342562 prot_P56779 [chloroplast] + 0.00150243 prot_P56781 [chloroplast] + 0.0025454 prot_P56782 [chloroplast] + 0.00239724 prot_P56790 [chloroplast] + 0.00163125 prot_P60129 [chloroplast] + 0.00139477 prot_P61839 [chloroplast] + 0.00161446 prot_P62095 [chloroplast] + 0.00152104 prot_P62100 [chloroplast] + 0.00138054 prot_P62109 [chloroplast] + 0.00172321 prot_P62113 [chloroplast] => O2, oxygen [chloroplast] + 4 H+, proton [thylakoidLumen] + 2 Plastoquinol-9 [chloroplast]
   Genes: ATTanz_1_CG10300 and ATTanz_1_CG10590 and ATTanz_1_CG10930 and ATTanz_1_CG11040 and ATTanz_1_1G15490 and ATTanz_1_1G42390 and ATTanz_1_1G59910 and ATTanz_1_1G70640 and ATTanz_1_2G14190 and ATTanz_1_2G29960 and ATTanz_1_3G30260 and ATTanz_1_4G28350 and ATTanz_1_5G66040 and AtCg00070 and AtCg00080 and AtCg00220 and AtCg00270 and AtCg00300 and AtCg00550 and AtCg00560 and AtCg00570 and AtCg00580 and AtCg00690 and AtCg00700

4699. photosystem II, EC 1.10.3.9
   2 H2O, water [chloroplast] + 4 H+, proton [chloroplast] + 4 Photon [chloroplast] + 2 Plastoquinone-9 [chloroplast] + 0.00847227 prot_G00024 [chloroplast] + 0.00585607 prot_G00137 [chloroplast] + 0.00852701 prot_G00232 [chloroplast] + 0.0043989 prot_G00284 [chloroplast] + 0.00411388 prot_G00503 [chloroplast] + 0.00354605 prot_G00579 [chloroplast] + 0.00334461 prot_G00816 [chloroplast] + 0.00721216 prot_G01079 [chloroplast] + 0.0106338 prot_G01365 [chloroplast] + 0.0033811 prot_G01636 [chloroplast] + 0.0118793 prot_G01726 [chloroplast] + 0.0167511 prot_G01767 [chloroplast] + 0.014829 prot_G01779 [chloroplast] + 0.0144323 prot_P56761 [chloroplast] + 0.00342562 prot_P56779 [chloroplast] + 0.00150243 prot_P56781 [chloroplast] + 0.0025454 prot_P56782 [chloroplast] + 0.00239724 prot_P56790 [chloroplast] + 0.00163125 prot_P60129 [chloroplast] + 0.00139477 prot_P61839 [chloroplast] + 0.00161446 prot_P62095 [chloroplast] + 0.00152104 prot_P62100 [chloroplast] + 0.00138054 prot_P62109 [chloroplast] + 0.00172321 prot_P62113 [chloroplast] => O2, oxygen [chloroplast] + 4 H+, proton [thylakoidLumen] + 2 Plastoquinol-9 [chloroplast]
   Genes: ATTanz_1_CG10040 and ATTanz_1_CG10430 and ATTanz_1_CG11040 and ATTanz_1_CG11350 and ATTanz_1_1G15490 and ATTanz_1_1G42390 and ATTanz_1_1G59910 and ATTanz_1_1G70640 and ATTanz_1_2G14190 and ATTanz_1_2G29960 and ATTanz_1_3G30260 and ATTanz_1_4G28350 and ATTanz_1_5G66040 and AtCg00070 and AtCg00080 and AtCg00220 and AtCg00270 and AtCg00300 and AtCg00550 and AtCg00560 and AtCg00570 and AtCg00580 and AtCg00690 and AtCg00700

4700. photosystem II, EC 1.10.3.9
   2 H2O, water [chloroplast] + 4 H+, proton [chloroplast] + 4 Photon [chloroplast] + 2 Plastoquinone-9 [chloroplast] + 0.00847227 prot_G00024 [chloroplast] + 0.00585607 prot_G00137 [chloroplast] + 0.00852701 prot_G00232 [chloroplast] + 0.0043989 prot_G00284 [chloroplast] + 0.00411388 prot_G00503 [chloroplast] + 0.00354605 prot_G00579 [chloroplast] + 0.00334461 prot_G00816 [chloroplast] + 0.00721216 prot_G01079 [chloroplast] + 0.0106338 prot_G01365 [chloroplast] + 0.0170967 prot_G01601 [chloroplast] + 0.0118793 prot_G01726 [chloroplast] + 0.0033811 prot_G01765 [chloroplast] + 0.014829 prot_G01779 [chloroplast] + 0.0144323 prot_P56761 [chloroplast] + 0.00342562 prot_P56779 [chloroplast] + 0.00150243 prot_P56781 [chloroplast] + 0.0025454 prot_P56782 [chloroplast] + 0.00239724 prot_P56790 [chloroplast] + 0.00163125 prot_P60129 [chloroplast] + 0.00139477 prot_P61839 [chloroplast] + 0.00161446 prot_P62095 [chloroplast] + 0.00152104 prot_P62100 [chloroplast] + 0.00138054 prot_P62109 [chloroplast] + 0.00172321 prot_P62113 [chloroplast] => O2, oxygen [chloroplast] + 4 H+, proton [thylakoidLumen] + 2 Plastoquinol-9 [chloroplast]
   Genes: ATTanz_1_CG10040 and ATTanz_1_CG10430 and ATTanz_1_CG11030 and ATTanz_1_CG11360 and ATTanz_1_1G15490 and ATTanz_1_1G42390 and ATTanz_1_1G59910 and ATTanz_1_1G70640 and ATTanz_1_2G14190 and ATTanz_1_2G29960 and ATTanz_1_3G30260 and ATTanz_1_4G28350 and ATTanz_1_5G66040 and AtCg00070 and AtCg00080 and AtCg00220 and AtCg00270 and AtCg00300 and AtCg00550 and AtCg00560 and AtCg00570 and AtCg00580 and AtCg00690 and AtCg00700

4701. photosystem II, EC 1.10.3.9
   2 H2O, water [chloroplast] + 4 H+, proton [chloroplast] + 4 Photon [chloroplast] + 2 Plastoquinone-9 [chloroplast] + 0.00847227 prot_G00024 [chloroplast] + 0.00585607 prot_G00137 [chloroplast] + 0.00852701 prot_G00232 [chloroplast] + 0.0043989 prot_G00284 [chloroplast] + 0.00411388 prot_G00503 [chloroplast] + 0.00354605 prot_G00579 [chloroplast] + 0.00334461 prot_G00816 [chloroplast] + 0.00721216 prot_G01079 [chloroplast] + 0.0106338 prot_G01365 [chloroplast] + 0.0033811 prot_G01568 [chloroplast] + 0.0118793 prot_G01726 [chloroplast] + 0.0170967 prot_G01731 [chloroplast] + 0.014829 prot_G01779 [chloroplast] + 0.0144323 prot_P56761 [chloroplast] + 0.00342562 prot_P56779 [chloroplast] + 0.00150243 prot_P56781 [chloroplast] + 0.0025454 prot_P56782 [chloroplast] + 0.00239724 prot_P56790 [chloroplast] + 0.00163125 prot_P60129 [chloroplast] + 0.00139477 prot_P61839 [chloroplast] + 0.00161446 prot_P62095 [chloroplast] + 0.00152104 prot_P62100 [chloroplast] + 0.00138054 prot_P62109 [chloroplast] + 0.00172321 prot_P62113 [chloroplast] => O2, oxygen [chloroplast] + 4 H+, proton [thylakoidLumen] + 2 Plastoquinol-9 [chloroplast]
   Genes: ATTanz_1_CG10040 and ATTanz_1_CG10430 and ATTanz_1_CG10940 and ATTanz_1_CG11450 and ATTanz_1_1G15490 and ATTanz_1_1G42390 and ATTanz_1_1G59910 and ATTanz_1_1G70640 and ATTanz_1_2G14190 and ATTanz_1_2G29960 and ATTanz_1_3G30260 and ATTanz_1_4G28350 and ATTanz_1_5G66040 and AtCg00070 and AtCg00080 and AtCg00220 and AtCg00270 and AtCg00300 and AtCg00550 and AtCg00560 and AtCg00570 and AtCg00580 and AtCg00690 and AtCg00700

4702. photosystem II, EC 1.10.3.9
   2 H2O, water [chloroplast] + 4 H+, proton [chloroplast] + 4 Photon [chloroplast] + 2 Plastoquinone-9 [chloroplast] + 0.00847227 prot_G00024 [chloroplast] + 0.00585607 prot_G00137 [chloroplast] + 0.00852701 prot_G00232 [chloroplast] + 0.0043989 prot_G00284 [chloroplast] + 0.00411388 prot_G00503 [chloroplast] + 0.00354605 prot_G00579 [chloroplast] + 0.00334461 prot_G00816 [chloroplast] + 0.00721216 prot_G01079 [chloroplast] + 0.0106338 prot_G01365 [chloroplast] + 0.0170967 prot_G01639 [chloroplast] + 0.0033811 prot_G01722 [chloroplast] + 0.0118793 prot_G01726 [chloroplast] + 0.014829 prot_G01779 [chloroplast] + 0.0144323 prot_P56761 [chloroplast] + 0.00342562 prot_P56779 [chloroplast] + 0.00150243 prot_P56781 [chloroplast] + 0.0025454 prot_P56782 [chloroplast] + 0.00239724 prot_P56790 [chloroplast] + 0.00163125 prot_P60129 [chloroplast] + 0.00139477 prot_P61839 [chloroplast] + 0.00161446 prot_P62095 [chloroplast] + 0.00152104 prot_P62100 [chloroplast] + 0.00138054 prot_P62109 [chloroplast] + 0.00172321 prot_P62113 [chloroplast] => O2, oxygen [chloroplast] + 4 H+, proton [thylakoidLumen] + 2 Plastoquinol-9 [chloroplast]
   Genes: ATTanz_1_CG10040 and ATTanz_1_CG10430 and ATTanz_1_CG10930 and ATTanz_1_CG11460 and ATTanz_1_1G15490 and ATTanz_1_1G42390 and ATTanz_1_1G59910 and ATTanz_1_1G70640 and ATTanz_1_2G14190 and ATTanz_1_2G29960 and ATTanz_1_3G30260 and ATTanz_1_4G28350 and ATTanz_1_5G66040 and AtCg00070 and AtCg00080 and AtCg00220 and AtCg00270 and AtCg00300 and AtCg00550 and AtCg00560 and AtCg00570 and AtCg00580 and AtCg00690 and AtCg00700

4703. photosystem II, EC 1.10.3.9
   2 H2O, water [chloroplast] + 4 H+, proton [chloroplast] + 4 Photon [chloroplast] + 2 Plastoquinone-9 [chloroplast] + 0.00847227 prot_G00024 [chloroplast] + 0.00585607 prot_G00137 [chloroplast] + 0.00852701 prot_G00232 [chloroplast] + 0.0043989 prot_G00284 [chloroplast] + 0.00411388 prot_G00503 [chloroplast] + 0.00354605 prot_G00579 [chloroplast] + 0.00334461 prot_G00816 [chloroplast] + 0.00721216 prot_G01079 [chloroplast] + 0.0106338 prot_G01365 [chloroplast] + 0.0162694 prot_G01576 [chloroplast] + 0.0106965 prot_G01588 [chloroplast] + 0.0266649 prot_G01619 [chloroplast] + 0.0033811 prot_G01664 [chloroplast] + 0.0144323 prot_P56761 [chloroplast] + 0.00342562 prot_P56779 [chloroplast] + 0.00150243 prot_P56781 [chloroplast] + 0.0025454 prot_P56782 [chloroplast] + 0.00239724 prot_P56790 [chloroplast] + 0.00163125 prot_P60129 [chloroplast] + 0.00139477 prot_P61839 [chloroplast] + 0.00161446 prot_P62095 [chloroplast] + 0.00152104 prot_P62100 [chloroplast] + 0.00138054 prot_P62109 [chloroplast] + 0.00172321 prot_P62113 [chloroplast] => O2, oxygen [chloroplast] + 4 H+, proton [thylakoidLumen] + 2 Plastoquinol-9 [chloroplast]
   Genes: ATTanz_1_CG10360 and ATTanz_1_CG10500 and ATTanz_1_CG10730 and ATTanz_1_CG11260 and ATTanz_1_1G15490 and ATTanz_1_1G42390 and ATTanz_1_1G59910 and ATTanz_1_1G70640 and ATTanz_1_2G14190 and ATTanz_1_2G29960 and ATTanz_1_3G30260 and ATTanz_1_4G28350 and ATTanz_1_5G66040 and AtCg00070 and AtCg00080 and AtCg00220 and AtCg00270 and AtCg00300 and AtCg00550 and AtCg00560 and AtCg00570 and AtCg00580 and AtCg00690 and AtCg00700